EMBL GEMs Arcanobacterium haemolyticum DSM 20595, a genome-scale metabolic model of Arcanobacterium haemolyticum DSM 20595: subsystems with one or two reactions
The model file names no subsystems; reactions are grouped by the subsystem or pathway that their identifiers have in BiGG, VMH, KEGG or MetaCyc, so a group may be only a fragment of its pathway.

Aromatic Acid Breakdown
1. HPA permease (3HOXPACt2pp)
   H+ [periplasm] + 3 Hydroxyphenylacetic acid [periplasm] => H+ [cytosol] + 3 Hydroxyphenylacetic acid [cytosol]
   Genes: WP_013169391.1
2. HPA monooxygenase (3HPAOX), EC 1.14.14.9
   H+ + NADH + O2 + 3 Hydroxyphenylacetic acid => H2O + NAD+ + 3-4-Dihydroxyphenylacetate  (cytosol)
   Genes: WP_013170475.1 and WP_013170477.1

Lipids
1. Acetyl CoA C acyltransferase  decanoyl CoA (ACACT5r_1), EC 2.3.1.16
   Acetyl-CoA + Decanoyl CoA <=> 3-Oxododecanoyl-CoA + CoA  (cytosol)
2. Acyl CoA dehydrogenase  decanoyl CoA (ACOAD4_1), EC 1.1.1, 1.3.99.3
   NAD+ + Decanoyl CoA <=> Trans-Dec-2-enoyl-CoA + H+ + NADH  (cytosol)
   Genes: WP_013170556.1

Aminosugars metabolism
1. Phosphoacetylglucosamine mutase (ACGAMPM), EC 5.4.2.3
   N-Acetyl-D-glucosamine 6-phosphate <=> N-Acetyl-D-glucosamine 1-phosphate  (cytosol)
   Genes: WP_013170534.1

Riboflavin metabolism
1. ACP1 FMN (ACP1_FMN), EC 3.1.3.2
   FMN + H2O => Phosphate + Riboflavin  (cytosol)
   Genes: WP_013169851.1

Nucleotide Metabolism
1. Adenylate kinase (Inorganic triphosphate) (ADK2), EC 2.7.4.3
   AMP + Inorganic triphosphate <=> ADP + Diphosphate  (cytosol)
   Genes: WP_013170560.1
2. 5-Methylcytosine aminohydrolase (MCSNAH), EC 3.5.4.1
   H+ + H2O + 5-Methylcytosine <=> Ammonium + Thymine  (cytosol)
   Genes: WP_013170912.1

IMP Biosynthesis
1. Phosphoribosylaminoimidazole carboxylase (AIRCr), EC 4.1.1.21
   5-amino-1-(5-phospho-D-ribosyl)imidazole + CO2 <=> 5-amino-1-(5-phospho-D-ribosyl)imidazole-4-carboxylate + H+  (cytosol)

TCA cycle
1. Pyruvate dehydrogenase (dihydrolipoamide dehydrogenase) reversible (PDHcr), EC 1.8.1.4
   NAD+ + Dihydrolipoamide => H+ + NADH + Lipoamide  (cytosol)
2. Oxoglutarate dehydrogenase (lipoamide) (AKGDa), EC 1.2.4.2
   2-Oxoglutarate + H+ + Lipoamide <=> CO2 + S Succinyldihydrolipoamide  (cytosol)

Redox Metabolism
1. Aldehyde dehydrogenase  formaldehyde  NAD (ALDD1), EC 1.2.1.46
   Formaldehyde + H2O + NAD+ => Formate + 2 H+ + NADH  (cytosol)
   Genes: WP_041640512.1
2. CYTBD2
   2 H+ [cytosol] + Menaquinol 8 [cytosol] + 0.5 O2 [cytosol] => H2O [cytosol] + Menaquinone 8 [cytosol] + 2 H+ [extracellular space]
   Genes: WP_013170281.1 and WP_013170282.1 and WP_013170283.1 and WP_013170284.1

Ubiquinone Biosynthesis
1. S-adenosylmethione:2-demthylmenaquinone methyltransferase (menaquinone 8) (AMMQT8)
   2-Demethylmenaquinone 8 + S-Adenosyl-L-methionine + H+ => S-Adenosyl-L-homocysteine + Menaquinol 8  (cytosol)
   Genes: WP_013169547.1

Starch metabolism
1. Amylose hydrolysis by alpha-1,4-amylase (AMYLe)
   199 H2O + Amylose (n=300 repeat units, alpha-1,4-glc) => 100 D-Glucose + 100 Maltose  (extracellular space)
   Genes: WP_013169639.1

Sulfur metabolism
1. Adenosine 5'-phosphosulfate reductase; (APSR), EC 1.8.4.10
   Adenosine 5'-phosphosulfate + Reduced thioredoxin => AMP + 2 H+ + Sulfite + Oxidized thioredoxin  (cytosol)
2. Thiosulfate Reductase (TSULR3e), EC 2.8.1.3
   2 Reduced glutathione + Thiosulfate <=> Oxidized glutathione + Hydrogen sulfide + Sulfite  (cytosol)

Aromatic Compound degradation
1. Benzoylsuccinyl-CoA thiolase (BSCT)
   CoA + 4 H+ + O-Succinylbenzoyl-CoA <=> Succinyl-CoA + Benzoyl-CoA  (cytosol)
2. Succinyl:benzoate CoA transferase (SUCBZT1)
   4 H+ + Succinyl-CoA + Benzoate <=> Succinate + Benzoyl-CoA  (cytosol)

Nitrogen metabolism
1. Carbamate kinase (CBMKr), EC 2.7.2.2
   ATP + CO2 + Ammonium <=> ADP + Carbamoyl phosphate + 2 H+  (cytosol)

Alternate Carbon and Nitrogen source, Amines and Polyamines Metabolism
1. CHOLINE-SULFATASE-RXN (CHOLSH), EC 3.1.6.6
   H2O + Choline sulfate => Choline + H+ + Sulfate  (cytosol)
   Genes: WP_013170678.1

Nucleotides
1. Adenylate kinase (CYTK2_1)
   CTP + DCMP <=> CDP + DCDP  (cytosol)

Glycerolipid metabolism
1. Dihydroxyacetone kinase (DHAK), EC 2.7.1.29
   ATP + Dihydroxyacetone => ADP + Dihydroxyacetone phosphate + H+  (cytosol)
   Genes: WP_013170901.1

Folate biosynthesis
1. Dihydroneopterin aldolase (DHNPA_1)
   Dihydroneopterin => Glycolaldehyde + 2 Amino 4 hydroxy 6 hydroxymethyl 7 8 dihydropteridine  (cytosol)
   Genes: WP_013169510.1
2. PABB, EC 2.6.1.85
   Chorismate + Ammonium => 4-amino-4-deoxychorismate + H2O  (cytosol)

Nucleotides and nucleic acids
1. Deoxyinosine kinase (DINSK)
   ATP + Deoxyinosine => ADP + DIMP  (cytosol)
   Genes: WP_013169737.1

Valine, leucine and isoleucine degradation
1. 3-hydroxyacyl-CoA dehydratase (3-hydroxyisobutyryl-CoA) (mitochondria) (ECOAH12), EC 4.2.1.17
   H2O + 2-Methylprop-2-enoyl-CoA => (S)-3-Hydroxyisobutyryl-CoA  (cytosol)

Fatty Acid Metabolism
1. Fatty acid synthase  n C120 (FAS120), EC 2.3.1.85
   Decanoate (n-C10:0) + 3 H+ + Malonyl-CoA + 2 NADPH => CO2 + CoA + Dodecanoate (n-C12:0) + H2O + 2 NADP+  (cytosol)

Phosphate and sulfur
1. FmnRD dependent monooxygenase  methanesulfonate (FDMO_1)
   Methanesulfonate + O2 + Flavin mononucleotide reduced => Formaldehyde + FMN + H+ + H2O + Sulfite  (cytosol)

Membrane bioenergetics
1. FMN reductase  NADPH dependent (FMNRy)
   FMN + H+ + NADPH => NADP+ + Flavin mononucleotide reduced  (cytosol)
   Genes: WP_013170170.1

Galactose metabolism
1. Galactose 1 phosphate uridylyltransferase (GALT), EC 2.7.7.64
   Alpha-D-Galactose 1-phosphate + H+ + UTP <=> Diphosphate + UDPgalactose  (cytosol)
   Genes: WP_013170375.1 or WP_041640274.1

Glutamate metabolism
1. Glutamate dehydrogenase  NAD (GLUDxi), EC 1.4.1.4
   L-Glutamate + H2O + NAD+ => 2-Oxoglutarate + H+ + NADH + Ammonium  (cytosol)
   Genes: WP_013169461.1
2. Glutamate dehydrogenase (NADP) (GLUDy), EC 1.4.1.4
   L-Glutamate + H2O + NADP+ <=> 2-Oxoglutarate + H+ + NADPH + Ammonium  (cytosol)
   Genes: WP_013169461.1

Glycine, serine, alanine, and threonine metabolism
1. Glycine C acetyltransferase  irreversible (GLYATi), EC 2.3.1.37
   L-2-Amino-3-oxobutanoate + CoA => Acetyl-CoA + Glycine  (cytosol)
   Genes: WP_013170811.1

Glycogen Metabolism
1. Glycogen hydrolysis by samylases (GLYCOe)
   1124 H2O + Glycogen (n=1500 repeat units) (glc alpha 1,4/6 glc) => 750 D-Glucose + 375 Maltose  (extracellular space)
   Genes: WP_013169639.1

Butanoate metabolism
1. HCO3 equilibration reaction (HCO3E), EC 4.2.1.1
   CO2 + H2O <=> H+ + Bicarbonate  (cytosol)
   Genes: none (spontaneous)

Putative Transporters
1. 3-(3-hydroxyphenyl)propionate transport via proton symport, reversible (HPPPNt2r)
   3-(3-hydroxy-phenyl)propionate [extracellular space] + H+ [extracellular space] <=> 3-(3-hydroxy-phenyl)propionate [cytosol] + H+ [cytosol]

Channel-type facilitator
1. Potassium transport out via proton antiport (Kt3r)
   Potassium [cytosol] + H+ [extracellular space] => H+ [cytosol] + Potassium [extracellular space]
   Genes: WP_013169409.1 or WP_013169411.1

Starch and sucrose metabolism
1. Alpha glucosidase (MALT), EC 3.2.1.20
   H2O + Maltose => 2 D-Glucose  (cytosol)
   Genes: WP_013169630.1

Fructose and mannose metabolism
1. Mannose 1 phosphate guanylyltransferase (MAN1PT), EC 2.7.7.13
   GTP + H+ + D-Mannose 1-phosphate => GDP-D-mannose + Diphosphate  (cytosol)
   Genes: WP_013169346.1

Inositol phosphate metabolism
1. Myo Inositol 1 phosphate synthase (MI1PS), EC 5.5.1.4
   D-Glucose 6-phosphate => 1D-myo-Inositol 1-phosphate  (cytosol)
   Genes: WP_013169443.1

Inositol Metabolism
1. Methylmalonate-semialdehyde dehydrogenase (malonic semialdehyde) (MMSAD3), EC 1.2.1.27
   CoA + Malonate semialdehyde + NAD+ => Acetyl-CoA + CO2 + NADH  (cytosol)
   Genes: WP_013169314.1

Propanoate metabolism
1. (S)-Methylmalonate semialdehyde:NAD+ oxidoreductase (CoA-propanoylating) (MMTSAO), EC 1.2.1.27
   CoA + NAD+ + (S)-Methylmalonate semialdehyde => CO2 + NADH + Propanoyl-CoA  (cytosol)
   Genes: WP_013169314.1

Sugar Metabolism
1. MOTS
   Maltoheptaose => Maltooligosyltrehalose  (cytosol)
   Genes: WP_013170024.1
2. MOTH
   H2O + Maltooligosyltrehalose => Maltopentaose + Trehalose  (cytosol)
   Genes: WP_013170023.1

Energy Metabolism
1. NAD:FAD oxidoreductase (NADFADOR)
   FADH2 + 2 NAD+ + Ferredoxin (reduced form 4:2) <=> FAD + 2 NADH + Ferredoxin (oxidized form 4:2)  (cytosol)
   Genes: WP_013169822.1 and WP_013170548.1

Nicotinate and nicotinamide metabolism
1. NAPRTase (NAPRT), EC 2.4.2.11
   H+ + Nicotinate + 5-Phospho-alpha-D-ribose 1-diphosphate => Nicotinate D-ribonucleotide + Diphosphate  (cytosol)
   Genes: WP_013170323.1

NAD Metabolism
1. Nicotinamide ribonucleotide phosphohydrolase (NMNHYD), EC 3.1.3.5
   H2O + NMN => Phosphate + N Ribosylnicotinamide C11H15N2O5  (cytosol)
   Genes: WP_013169291.1
2. Purine nucleoside phosphorylase (PNP), EC 2.4.2.1
   Phosphate + N Ribosylnicotinamide C11H15N2O5 <=> H+ + Nicotinamide + Alpha-D-Ribose 1-phosphate  (cytosol)
   Genes: WP_013170221.1

Biomass and maintenance functions
1. Nucleoside-triphosphatase (ATP) (NTP1), EC 3.6.4.9
   ATP + H2O => ADP + H+ + Phosphate  (cytosol)
   Genes: WP_013169429.1 or WP_013169581.1 or WP_013170126.1
2. ATP maintenance requirement (ATPM), EC 3.6.1.15, 3.6.1.3, 3.6.1.5
   ATP + H2O => ADP + H+ + Phosphate  (cytosol)
   Genes: none (spontaneous)

Nitrite metabolism
1. NTRARz
   Nitrate + Reduced thioredoxin => H2O + Nitrite + Oxidized thioredoxin  (cytosol)
   Genes: WP_013170517.1

Amino Acid Metabolism
1. Pyridoxal-5-phosphate synthase (PLPS)
   Glyceraldehyde 3-phosphate + L-Glutamine + Alpha-D-Ribose 5-phosphate => L-Glutamate + H+ + 3 H2O + Phosphate + Pyridoxal 5'-phosphate  (cytosol)
   Genes: WP_013170347.1 and WP_013170348.1

CoA Biosynthesis
1. 4'-Phosphopantothenate:L-cysteine ligase (PPNCL3), EC 6.3.2.5
   D-4'-Phosphopantothenate + ATP + L-Cysteine => N-((R)-4-Phosphopantothenoyl)-L-cysteine + AMP + H+ + Diphosphate  (cytosol)
   Genes: WP_013170077.1

Histidine metabolism
1. Phosphoribosylpyrophosphate synthetase (PRPPS), EC 2.7.6.1
   ATP + Alpha-D-Ribose 5-phosphate <=> AMP + H+ + 5-Phospho-alpha-D-ribose 1-diphosphate  (cytosol)
   Genes: WP_041640425.1

Cofactor Metabolism
1. SHCHCS
   Isochorismate + Succinic semialdehyde => 2-Succinyl-6-hydroxy-2,4-cyclohexadiene-1-carboxylate + Pyruvate  (cytosol)
   Genes: WP_013169544.1

Oxidoreduction of electron transfer metabolites
1. Succinyl-coA reductase (NADPH) (SSCOARy), EC 1.2.1.76
   H+ + NADPH + Succinyl-CoA <=> CoA + NADP+ + Succinic semialdehyde  (cytosol)

SUCC transport
1. Succinate transport via ABC system (SUCCabc)
   ATP [cytosol] + H2O [cytosol] + Succinate [extracellular space] => ADP [cytosol] + H+ [cytosol] + Phosphate [cytosol] + Succinate [cytosol]
   Genes: WP_013170229.1

Lipopolysaccharide biosynthesis
1. DTDP-4-dehydrorhamnose reductase (TDPDRRr), EC 1.1.1.133
   DTDP-L-rhamnose + NADP+ <=> DTDP-4-dehydro-6-deoxy-L-mannose + H+ + NADPH  (cytosol)
   Genes: WP_013169349.1

Cofactor and Prosthetic Group Metabolism
1. Hydrogen peroxide reductase (thioredoxin) (THIORDXi), EC 1.11.1.16
   Hydrogen peroxide + Reduced thioredoxin => 2 H2O + Oxidized thioredoxin  (cytosol)
   Genes: WP_013170275.1 and WP_013170313.1

Thiamine metabolism
1. Thiaminase (TMN), EC 3.5.99.2
   H2O + Thiamin => 4-Amino-5-hydroxymethyl-2-methylpyrimidine + 4-Methyl-5-(2-hydroxyethyl)-thiazole + H+  (cytosol)

Tryptophan metabolism
1. Tryptophan transaminase (TRPTA), EC 2.6.1.27
   2-Oxoglutarate + L-Tryptophan <=> L-Glutamate + Indolepyruvate  (cytosol)
   Genes: WP_013169318.1 or WP_013170974.1